Lipopolysaccharide biosynthesis in an organism or community that the file does not name
Subsystem of Megasphaera genomosp type 2 (ModelSEED/AGORA2_models), a genome-scale metabolic model of an organism or community that the file does not name. It holds 4 reactions and 3 genes.
The model file names no subsystems; reactions are grouped by the subsystem or pathway that their identifiers have in BiGG, VMH, KEGG or MetaCyc, so a group may be only a fragment of its pathway.

- CMP-3-deoxy-D-manno-octulosonate + KDO-lipid IV(A) <=> CMP + H+ + KDO(2)-lipid IV(A) in the cytoplasm. 3-deoxy-D-manno-octulosonic acid transferase (EC 2.4.99.13), encoded by CAL30_RS03740 or CAL30_RS03740. MetaNetX MNXR3620.
- D-Arabinose 5-phosphate + H2O + Phosphoenolpyruvate <=> 3-Deoxy-D-manno-octulosonate 8-phosphate + phosphate in the cytoplasm. 3-deoxy-D-manno-octulosonic-acid 8-phosphate synthease, reversible (EC 2.5.1.55), encoded by CAL30_RS03755. MetaNetX MNXR3176.
- Sedoheptulose 7-phosphate <=> D-Glycero-D-manno-heptose 7-phosphate in the cytoplasm. sedoheptulose 7-phosphate isomerase (reversible) (EC 5.3.1.-), encoded by CAL30_RS05925. MetaNetX MNXR19002.
- dTDP-4-dehydro-6-deoxy-L-mannose(2-) + H+ + NADPH <=> dTDP-L-rhamnose + NADP+ in the cytoplasm. dTDP-4-dehydrorhamnose reductase, reversible (EC 1.1.1.133), no gene assigned. MetaNetX MNXR69950.

Genes: CAL30_RS03740, CAL30_RS03755, CAL30_RS05925